One subsystem of Bacteroides_carvme_gapfilled_arul (Aruldoss-Immanuel/Community_model), a genome-scale metabolic model of an organism or community that the file does not name: 5 reactions and 5 genes.
The model file names no subsystems; reactions are grouped by the subsystem or pathway that their identifiers have in BiGG, VMH, KEGG or MetaCyc, so a group may be only a fragment of its pathway.

- Cadmium [cytosol] + H+ [periplasm] => Cadmium [extracellular space] + H+ [cytosol]. Cadmium  Cd2  transport out via proton antiport  cytosolexternal, encoded by QMW84943_1 and QMW86327_1 and QMW87000_1.
- Cadmium [periplasm] + H+ [periplasm] => Cadmium [extracellular space] + H+ [cytosol]. Cadmium  Cd2  transport out via proton antiport  periplasmexternal, encoded by QMW84943_1 and QMW86327_1 and QMW87000_1.
- Copper [cytosol] + H+ [periplasm] + Potassium [periplasm] => Copper [periplasm] + H+ [cytosol] + Potassium [cytosol]. Copper  Cu2  transport out via proton antiport  periplasm, encoded by QMW87546_1.
- H+ [periplasm] + Zinc [cytosol] => H+ [cytosol] + Zinc [extracellular space]. Zinc  Zn2  transport out via proton antiport  cytosolexternal, encoded by (QMW84943_1 and QMW86327_1 and QMW87000_1) or (QMW86326_1 and QMW86327_1 and QMW87000_1).
- H+ [periplasm] + Zinc [periplasm] => H+ [cytosol] + Zinc [extracellular space]. Zinc  Zn2  transport out via proton antiport  periplasmexternal, encoded by (QMW84943_1 and QMW86327_1 and QMW87000_1) or (QMW86326_1 and QMW86327_1 and QMW87000_1).

Genes: QMW84943_1, QMW86327_1, QMW87000_1, QMW87546_1, QMW86326_1

Subsystem: Heavy Metal Tolerance